One subsystem of Roseibacterium-elongatum (paromita98/RECONSTRUCTION-OF-GENOME-SCALE-METABOLIC-MODEL), a genome-scale metabolic model of Roseicyclus elongatus: 5 reactions and 7 genes.

- NAD + L-Malate => CO2 + Pyruvate + NADH in the cytosol. (S)-malate:NAD+ oxidoreductase (decarboxylating) (EC 1.1.1.38), encoded by NZ_CP004372_1_1037305_1036064.
- H+ + Oxaloacetate => CO2 + Pyruvate in the cytosol. oxaloacetate carboxy-lyase (pyruvate-forming) (EC 1.1.1.40), encoded by NZ_CP004372_1_3317902_3321339 or NZ_CP004372_1_1037305_1036064 or NZ_CP004372_1_3520757_3519615.
- ATP + CoA + Acetate => PPi + H+ + AMP + Acetyl-CoA in the cytosol. Acetate:CoA ligase (AMP-forming) (EC 6.2.1.1), encoded by NZ_CP004372_1_2118668_2117061 or NZ_CP004372_1_3227041_3228984 or NZ_CP004372_1_3516932_3515064 or NZ_CP004372_1_549935_551833.
- ATP + Acetate => PPi + Acetyl adenylate in the cytosol. ATP:acetate adenylyltransferase (EC 6.2.1.1), encoded by NZ_CP004372_1_2118668_2117061 or NZ_CP004372_1_3227041_3228984 or NZ_CP004372_1_3516932_3515064 or NZ_CP004372_1_549935_551833.
- CoA + Acetyl adenylate => H+ + AMP + Acetyl-CoA in the cytosol. acetyl adenylate:CoA acetyltransferase (EC 6.2.1.1), encoded by NZ_CP004372_1_2118668_2117061 or NZ_CP004372_1_3227041_3228984 or NZ_CP004372_1_3516932_3515064 or NZ_CP004372_1_549935_551833.

Subsystem: chitin degradation to ethanol